One subsystem of E. coli wt5h (JBEI/jqmm), a genome-scale metabolic model of Escherichia coli str. K-12 substr. MG1655: 86 reactions and 37 genes.

1. Adenylate kinase, EC 2.7.4.3
   AMP + ATP <=> 2 ADP  (cytosol)
   Genes: adk [b0474]

2. Adentylate kinase (GTP), EC 2.7.4.10, 2.7.4.4
   AMP + GTP <=> ADP + GDP  (cytosol)
   Genes: adk [b0474]

3. Adentylate kinase (ITP)
   AMP + ITP <=> ADP + IDP  (cytosol)
   Genes: adk [b0474]

4. Adenylate cyclase, EC 4.6.1.1
   ATP => cAMP + Diphosphate  (cytosol)
   Genes: cyaA [b3806]

5. AMP nucleosidase, EC 3.2.2.4
   AMP + H2O => Adenine + alpha D Ribose 5 phosphate  (cytosol)
   Genes: amn [b1982]

6. Adenine deaminase, EC 3.5.4.2
   Adenine + H + H2O => Hypoxanthine + Ammonium  (cytosol)
   Genes: adeD [b3665]

7. Hypoxanthine phosphoribosyltransferase (Hypoxanthine), EC 2.4.2.8
   Hypoxanthine + 5 Phospho alpha D ribose 1 diphosphate => IMP + Diphosphate  (cytosol)
   Genes: gpt [b0238] or hpt [b0125]

8. 5'-nucleotidase (IMP), EC 3.1.3.5, 3.1.3.99
   H2O + IMP => Inosine + Phosphate  (cytosol)
   Genes: ushA [b0480]

9. Insosine kinase, EC 2.7.1.73
   ATP + Inosine => ADP + H + IMP  (cytosol)
   Genes: gsk [b0477]

10. Purine-nucleoside phosphorylase (Inosine), EC 2.4.2.1, 2.4.2.15
   Inosine + Phosphate <=> Hypoxanthine + alpha D Ribose 1 phosphate  (cytosol)
   Genes: xapA [b2407] or deoD [b4384]

11. Purine-nucleoside phosphorylase (Deoxyinosine), EC 2.4.2.1, 2.4.2.4
   Deoxyinosine + Phosphate <=> 2 Deoxy D ribose 1 phosphate + Hypoxanthine  (cytosol)
   Genes: xapA [b2407] or deoD [b4384]

12. Deoxyuridine phosphorylase, EC 2.4.2.1, 2.4.2.2, 2.4.2.3
   Deoxyuridine + Phosphate <=> 2 Deoxy D ribose 1 phosphate + Uracil  (cytosol)
   Genes: deoA [b4382] or deoD [b4384]

13. Purine-nucleoside phosphorylase (Deoxyadenosine), EC 2.4.2.1
   Deoxyadenosine + Phosphate <=> 2 Deoxy D ribose 1 phosphate + Adenine  (cytosol)
   Genes: xapA [b2407] or deoD [b4384]

14. Purine-nucleoside phosphorylase (Deoxyguanosine), EC 2.4.2.1, 2.4.2.4
   Deoxyguanosine + Phosphate <=> 2 Deoxy D ribose 1 phosphate + Guanine  (cytosol)
   Genes: xapA [b2407] or deoD [b4384]

15. Thymidine phosphorylase, EC 2.4.2.2, 2.4.2.4
   Phosphate + Thymidine <=> 2 Deoxy D ribose 1 phosphate + Thymine  (cytosol)
   Genes: deoA [b4382]

16. Guanine deaminase, EC 3.5.4.3
   Guanine + H + H2O => Ammonium + Xanthine  (cytosol)
   Genes: guaD [b2883]

17. Purine-nucleoside phosphorylase (Xanthosine), EC 2.4.2.-, 2.4.2.1
   Phosphate + Xanthosine <=> alpha D Ribose 1 phosphate + Xanthine  (cytosol)
   Genes: xapA [b2407] or deoD [b4384]

18. Purine-nucleoside phosphorylase (Adenosine), EC 2.4.2.1
   Adenosine + Phosphate <=> Adenine + alpha D Ribose 1 phosphate  (cytosol)
   Genes: xapA [b2407] or deoD [b4384]

19. Adenine phosphoribosyltransferase, EC 2.4.2.7, 2.4.2.8
   Adenine + 5 Phospho alpha D ribose 1 diphosphate => AMP + Diphosphate  (cytosol)
   Genes: apt [b0469]

20. Purine-nucleoside phosphorylase (Guanosine), EC 2.4.2.1, 2.4.2.15
   Guanosine + Phosphate <=> Guanine + alpha D Ribose 1 phosphate  (cytosol)
   Genes: xapA [b2407] or deoD [b4384]

21. Guanine phosphoribosyltransferase, EC 2.4.2.22, 2.4.2.7, 2.4.2.8
   Guanine + 5 Phospho alpha D ribose 1 diphosphate => GMP + Diphosphate  (cytosol)
   Genes: gpt [b0238] or hpt [b0125]

22. Guanylate kinase (GMP:ATP), EC 2.7.4.8
   ATP + GMP <=> ADP + GDP  (cytosol)
   Genes: gmk [b3648]

23. 5'-nucleotidase (GMP), EC 3.1.3.5
   GMP + H2O => Guanosine + Phosphate  (cytosol)
   Genes: ushA [b0480]

24. Guanosine kinase, EC 2.7.1.73
   ATP + Guanosine => ADP + GMP + H  (cytosol)
   Genes: gsk [b0477]

25. Pyrimidine-nucleoside phosphorylase (uracil), EC 2.4.2.2, 2.4.2.3
   Phosphate + Uridine <=> alpha D Ribose 1 phosphate + Uracil  (cytosol)
   Genes: udp [b3831]

26. Uracil phosphoribosyltransferase, EC 2.4.2.9
   5 Phospho alpha D ribose 1 diphosphate + Uracil => Diphosphate + UMP  (cytosol)
   Genes: upp [b2498]

27. 5'-nucleotidase (UMP), EC 3.1.3.5
   H2O + UMP => Phosphate + Uridine  (cytosol)
   Genes: ushA [b0480]

28. Uridine kinase (GTP:Uridine), EC 2.7.1.48
   GTP + Uridine => GDP + H + UMP  (cytosol)
   Genes: udk [b2066]

29. UMP kinase, EC 2.7.4.14, 2.7.4.22, 2.7.4.4
   ATP + UMP <=> ADP + UDP  (cytosol)
   Genes: cmk [b0910] or pyrH [b0171]

30. Xanthine phosphoribosyltransferase, EC 2.4.2.22, 2.4.2.8
   5 Phospho alpha D ribose 1 diphosphate + Xanthine => Diphosphate + Xanthosine 5 phosphate  (cytosol)
   Genes: gpt [b0238]

31. 5'-nucleotidase (XMP), EC 3.1.3.5
   H2O + Xanthosine 5 phosphate => Phosphate + Xanthosine  (cytosol)
   Genes: ushA [b0480]

32. Ap4A hydrolase, EC 3.6.1.41
   P1 P4 Bis 5 adenosyl tetraphosphate + H2O => 2 ADP + 2 H  (cytosol)
   Genes: apaH [b0049]

33. Ap5A hydrolase, EC 3.6.1.61
   P1 P5 Bis 5 adenosyl pentaphosphate + H2O => ADP + ATP + 2 H  (cytosol)
   Genes: apaH [b0049]

34. CMP nucleosidase, EC 3.2.2.10
   CMP + H2O => Cytosine + alpha D Ribose 5 phosphate  (cytosol)

35. Cytosine deaminase, EC 3.5.4.1
   Cytosine + H + H2O => Ammonium + Uracil  (cytosol)
   Genes: codA [b0337]

36. Cytidylate kinase (CMP), EC 2.7.4.14, 2.7.4.25
   ATP + CMP <=> ADP + CDP  (cytosol)
   Genes: cmk [b0910]

37. Nucleoside-diphosphate kinase (ATP:CDP), EC 2.7.4.6
   ATP + CDP <=> ADP + CTP  (cytosol)
   Genes: ndk [b2518]

38. Nucleoside triphosphate pyrophosphorylase (ctp), EC 3.6.1.65, 3.6.1.8, 3.6.1.9
   CTP + H2O => CMP + H + Diphosphate  (cytosol)
   Genes: mazG [b2781]

39. Ribonucleoside triphosphate reductase  CTP, EC 1.17.4.2
   CTP + Reduced thioredoxin => dCTP + H2O + Oxidized thioredoxin  (cytosol)
   Genes: nrdD [b4238]

40. DCTP deaminase, EC 3.5.4.13
   dCTP + H + H2O => dUTP + Ammonium  (cytosol)
   Genes: dcd [b2065]

41. DUTP diphosphatase, EC 3.6.1.-, 3.6.1.23, 3.6.1.9
   dUTP + H2O => dUMP + H + Diphosphate  (cytosol)
   Genes: dut [b3640]

42. 5'-nucleotidase (dUMP), EC 3.1.3.5, 3.1.3.89
   dUMP + H2O => Deoxyuridine + Phosphate  (cytosol)
   Genes: ushA [b0480]

43. Deoxyuridine kinase (ATP:Deoxyuridine), EC 2.7.1.145, 2.7.1.21
   ATP + Deoxyuridine => ADP + dUMP + H  (cytosol)
   Genes: tdk [b1238]

44. Thymidylate synthase, EC 2.1.1.45
   dUMP + 5 10 Methylenetetrahydrofolate => 7 8 Dihydrofolate + dTMP  (cytosol)
   Genes: thyA [b2827]

45. DTMP kinase, EC 2.7.4.12, 2.7.4.13, 2.7.4.9
   ATP + dTMP <=> ADP + dTDP  (cytosol)
   Genes: tmk [b1098]

46. Nucleoside-diphosphate kinase (ATP:dTDP), EC 2.7.4.6
   ATP + dTDP <=> ADP + dTTP  (cytosol)
   Genes: ndk [b2518]

47. Nucleoside triphosphate pyrophosphorylase (dttp), EC 3.6.1.19, 3.6.1.9
   dTTP + H2O => dTMP + H + Diphosphate  (cytosol)
   Genes: mazG [b2781]

48. 5'-nucleotidase (dTMP), EC 3.1.3.35, 3.1.3.5, 3.1.3.89
   dTMP + H2O => Phosphate + Thymidine  (cytosol)
   Genes: ushA [b0480]

49. Thymidine kinase (ATP:thymidine), EC 2.7.1.145, 2.7.1.21
   ATP + Thymidine => ADP + dTMP + H  (cytosol)
   Genes: tdk [b1238]

50. Uridylate kinase (dUMP), EC 2.7.4.13, 2.7.4.4, 2.7.4.9
   ATP + dUMP <=> ADP + dUDP  (cytosol)
   Genes: pyrH [b0171]

51. Nucleoside-diphosphate kinase (ATP:dUDP), EC 2.7.4.6
   ATP + dUDP <=> ADP + dUTP  (cytosol)
   Genes: ndk [b2518]

52. Nucleoside-diphosphate kinase (ATP:dCDP), EC 2.7.4.6
   ATP + dCDP <=> ADP + dCTP  (cytosol)
   Genes: ndk [b2518]

53. Nucleoside triphosphate pyrophosphorylase (dctp), EC 3.6.1.12, 3.6.1.65, 3.6.1.9
   dCTP + H2O => dCMP + H + Diphosphate  (cytosol)
   Genes: mazG [b2781]

54. Cytidylate kinase (dCMP), EC 2.7.4.13, 2.7.4.14, 2.7.4.25
   ATP + dCMP <=> ADP + dCDP  (cytosol)
   Genes: cmk [b0910]

55. 5'-nucleotidase (dCMP), EC 3.1.3.5, 3.1.3.89
   dCMP + H2O => Deoxycytidine + Phosphate  (cytosol)
   Genes: ushA [b0480]

56. Deoxycytidine deaminase, EC 3.5.4.5
   Deoxycytidine + H + H2O => Deoxyuridine + Ammonium  (cytosol)
   Genes: cdd [b2143]

57. Ribonucleoside-diphosphate reductase (CDP), EC 1.17.4.1
   CDP + Reduced thioredoxin => dCDP + H2O + Oxidized thioredoxin  (cytosol)
   Genes: (nrdA [b2234] and nrdB [b2235]) or (nrdE [b2675] and nrdF [b2676])

58. Gp4G hydrolase
   P1 P4 Bis 5 guanosyl tetraphosphate + H2O => 2 GDP + 2 H  (cytosol)
   Genes: apaH [b0049]

59. Nucleoside-diphosphate kinase (ATP:GDP), EC 2.7.4.6
   ATP + GDP <=> ADP + GTP  (cytosol)
   Genes: ndk [b2518]

60. Nucleoside-diphosphate kinase (ATP:UDP), EC 2.7.4.6
   ATP + UDP <=> ADP + UTP  (cytosol)
   Genes: ndk [b2518]

61. Nucleoside triphosphate pyrophosphorylase (utp), EC 3.6.1.8, 3.6.1.9
   H2O + UTP => H + Diphosphate + UMP  (cytosol)
   Genes: mazG [b2781]

62. Ribonucleoside triphosphate reductase  UTP, EC 1.17.4.2
   Reduced thioredoxin + UTP => dUTP + H2O + Oxidized thioredoxin  (cytosol)
   Genes: nrdD [b4238]

63. 5'-nucleotidase (CMP), EC 3.1.3.5, 3.1.3.91
   CMP + H2O => Cytidine + Phosphate  (cytosol)
   Genes: ushA [b0480]

64. Cytidine deaminase, EC 3.5.4.5
   Cytidine + H + H2O => Ammonium + Uridine  (cytosol)
   Genes: cdd [b2143]

65. Cytidine kinase (GTP), EC 2.7.1.213, 2.7.1.48
   Cytidine + GTP => CMP + GDP + H  (cytosol)
   Genes: udk [b2066]

66. 5'-nucleotidase (AMP), EC 3.1.3.5
   AMP + H2O => Adenosine + Phosphate  (cytosol)
   Genes: ushA [b0480]

67. Adenosine deaminase, EC 3.5.4.4
   Adenosine + H + H2O => Inosine + Ammonium  (cytosol)
   Genes: add [b1623]

68. Adenosine kinase, EC 2.7.1.20, 2.7.1.74
   Adenosine + ATP => ADP + AMP + H  (cytosol)
   Genes: adk [b0474]

69. Nucleoside triphosphate pyrophosphorylase (gtp), EC 3.6.1.-, 3.6.1.8, 3.6.1.9
   GTP + H2O => GMP + H + Diphosphate  (cytosol)
   Genes: mutT [b0099] or mazG [b2781]

70. Nucleoside triphosphate pyrophosphorylase (atp), EC 3.6.1.8, 3.6.1.9
   ATP + H2O => AMP + H + Diphosphate  (cytosol)
   Genes: mazG [b2781]

71. Nucleoside triphosphate tripolyhydrolase
   GTP + H2O => Guanosine + Inorganic triphosphate  (cytosol)
   Genes: dgt [b0160]

72. Ribonucleoside-diphosphate reductase (ADP), EC 1.17.4.1
   ADP + Reduced thioredoxin => dADP + H2O + Oxidized thioredoxin  (cytosol)
   Genes: nrdA [b2234] and nrdB [b2235]

73. Deoxyadenylate kinase, EC 2.7.4.11, 2.7.4.13, 2.7.4.3
   ATP + dAMP <=> ADP + dADP  (cytosol)
   Genes: adk [b0474]

74. Nucleoside-diphosphate kinase (ATP:dADP), EC 2.7.4.6
   ATP + dADP <=> ADP + dATP  (cytosol)
   Genes: ndk [b2518]

75. Nucleoside triphosphate pyrophosphorylase (datp), EC 3.6.1.19, 3.6.1.9
   dATP + H2O => dAMP + H + Diphosphate  (cytosol)
   Genes: mazG [b2781]

76. 5'-nucleotidase (dAMP), EC 3.1.3.5, 3.1.3.89
   dAMP + H2O => Deoxyadenosine + Phosphate  (cytosol)
   Genes: ushA [b0480]

77. Deoxyadenosine deaminase, EC 3.5.4.4
   Deoxyadenosine + H + H2O => Deoxyinosine + Ammonium  (cytosol)
   Genes: add [b1623]

78. Ribonucleoside-diphosphate reductase (GDP), EC 1.17.4.1
   GDP + Reduced thioredoxin => dGDP + H2O + Oxidized thioredoxin  (cytosol)
   Genes: nrdA [b2234] and nrdB [b2235]

79. Deoxyguanylate kinase (dGMP:ATP), EC 2.7.4.12, 2.7.4.13, 2.7.4.8
   ATP + dGMP <=> ADP + dGDP  (cytosol)
   Genes: gmk [b3648]

80. Nucleoside-diphosphate kinase (ATP:dGDP), EC 2.7.4.6
   ATP + dGDP <=> ADP + dGTP  (cytosol)
   Genes: ndk [b2518]

81. Nucleoside triphosphate pyrophosphorylase (dgtp), EC 3.6.1.-, 3.6.1.19, 3.6.1.9
   dGTP + H2O => dGMP + H + Diphosphate  (cytosol)
   Genes: mutT [b0099] or mazG [b2781]

82. 5'-nucleotidase (dGMP), EC 3.1.3.5, 3.1.3.89
   dGMP + H2O => Deoxyguanosine + Phosphate  (cytosol)
   Genes: ushA [b0480]

83. Nucleoside triphosphate tripolyhydrolase, EC 3.1.5.1
   dGTP + H2O => Deoxyguanosine + Inorganic triphosphate  (cytosol)
   Genes: dgt [b0160]

84. Ribonucleoside-diphosphate reductase (UDP), EC 1.17.4.1
   Reduced thioredoxin + UDP => dUDP + H2O + Oxidized thioredoxin  (cytosol)
   Genes: nrdA [b2234] and nrdB [b2235]

85. Ribonucleoside triphosphate reductase  ATP, EC 1.17.4.2
   ATP + Reduced thioredoxin => dATP + H2O + Oxidized thioredoxin  (cytosol)
   Genes: nrdD [b4238]

86. Ribonucleoside triphosphate reductase  GTP, EC 1.17.4.2
   GTP + Reduced thioredoxin => dGTP + H2O + Oxidized thioredoxin  (cytosol)
   Genes: nrdD [b4238]

Genes: add, adeD, adk, cyaA, apt, amn, apaH, codA, cdd, udk, cmk, dcd, gmk, tmk, tdk, deoA, deoD, dut, gsk, guaD, gpt, hpt, ndk, ushA, mutT, mazG, dgt, xapA, udp, nrdA, nrdB, nrdE, nrdF, nrdD, thyA, pyrH, upp

Subsystem: Nucleotide Salvage Pathway